One subsystem of Lactobacillus rhamnosus strain Lrh26 (Tjmoutinho/Lactobacillus), a genome-scale metabolic model of Lacticaseibacillus rhamnosus: 3 reactions and 3 genes.
The model file names no subsystems; reactions are grouped by the subsystem or pathway that their identifiers have in BiGG, VMH, KEGG or MetaCyc, so a group may be only a fragment of its pathway.

1. (R)-Acetoin racemase, EC 5.1.2.4
   ACTN <-> (S)-Acetoin  (cytosol)
   Genes: 47715_._142_._peg_._1022

2. rxn02527, EC 1.1.1.-
   NADH + H+ + Butanal <-> NAD + n-Butanol  (cytosol)
   Genes: 47715_._142_._peg_._718

3. Acetoacetate:CoA ligase (AMP-forming), EC 6.2.1.16
   ATP + CoA + Acetoacetate -> PPi + AMP + H+ + Acetoacetyl-CoA  (cytosol)
   Genes: 47715_._142_._peg_._2293

Genes: 47715_._142_._peg_._1022, 47715_._142_._peg_._718, 47715_._142_._peg_._2293

Subsystem: Butanoate metabolism